Inositol phosphate metabolism in Legionella steelei
Subsystem of 947033.5 (emmamglass/ProbioticsAndWomensHealth), a genome-scale metabolic model of Legionella steelei. It holds 8 reactions and 7 genes.
The model file names no subsystems; reactions are grouped by the subsystem or pathway that their identifiers have in BiGG, VMH, KEGG or MetaCyc, so a group may be only a fragment of its pathway.
Gene identifiers with a prefix, such as lcj:NCTC11976_00891, appear to be sequence matches in KEGG and can belong to other species.

- 5-Dehydro-2-deoxy-D-gluconate + ATP <-> DKHP + ADP + H+ in the cytosol. ATP:5-dehydro-2-deoxy-D-gluconate 6-phosphotransferase (EC 2.7.1.92), encoded by lcj:NCTC11976_00891.
- (+)-chiro-inositol + NAD <-> (2R,3R,4S,5S,6R)-2,3,4,5,6-pentahydroxycyclohexanone + NADH + H+ in the cytosol. D-Chiro-Inositol:Nad+ Oxidoreductase (EC 1.1.1.18, 1.1.1.369), encoded by lcj:NCTC11976_00890.
- 5-Deoxy glucuronic acid + H+ -> H2O + DKDI in the cytosol. 3D-(3,5/4)-Trihydroxycyclohexane-1,2-Dione Acylhydrolase (Decyclizing) (EC 3.7.1.-, 3.7.1.22), encoded by lcj:NCTC11976_00892.
- Phytate + H2O <-> Inositol 1,2,4,5,6-pentakisphosphate + Phosphate in the cytosol. Myo-Inositol-Hexaphosphate 3-Phosphohydrolase (EC 3.1.3.62, 3.1.3.8), encoded by hao:PCC7418_2684.
- Inositol 1-phosphate + H2O -> Phosphate + L-Inositol in the cytosol. 1D-myo-Inositol 1-phosphate phosphohydrolase (EC 3.1.3.25), encoded by lcj:NCTC11976_02048.
- Inositol 4-phosphate + H2O -> Phosphate + L-Inositol in the cytosol. 1D-myo-Inositol 4-phosphate phosphohydrolase (EC 3.1.3.25), encoded by lcj:NCTC11976_02048.
- scyllo-Inositol + NAD <-> NADH + H+ + 2-Inosose in the cytosol. Scyllo-Inositol:Nad+ Oxidoreductase (EC 1.1.1.-, 1.1.1.370), encoded by ntr:B0W44_10810.
- 2-Inosose -> DKDI + H2O in the cytosol. 2,4,6/3,5-Pentahydroxycyclohexanone hydro-lyase (EC 4.2.1.44), encoded by lcj:NCTC11976_00893.